One subsystem of AGORA2 Escherichia coli KTE106, a genome-scale metabolic model of Escherichia coli KTE106, version 2.01: 34 reactions and 46 genes.

1. 2-Aryl-2-methylmalonate carboxy-lyase
   2-Aryl-2-methylmalonate + H+ <-> 2-Arylpropionate + CO2  (cytosol)
   Genes: WP_001283513.1 or WI9_RS12735

2. alcophosphamide:NAD+ oxidoreductase
   Aldophosphamide + H+ + NADH <-> Alcophosphamide + NAD+  (cytosol)
   Genes: WP_001288714.1 or WI9_RS18195 or WI9_RS21195 or WP_000737365.1 or WP_001519241.1 or WI9_RS02930 or WI9_RS23295 or WP_000645188.1 or WP_000234743.1 or WI9_RS05030 or WI9_RS17330 or WP_001467879.1 or WI9_RS06635

3. 2-carboxybenzaldehyde dehydrogenase
   H2O + NAD+ + o-Formylbenzoic acid <-> 2 H+ + NADH + Phthalate  (cytosol)
   Genes: WI9_RS07480 or WP_001289180.1 or WP_000799949.1

4. Cyclohexylamine:oxygen oxidoreductase (deaminating)
   Cyclohexylamine + H2O + O2 -> Cyclohexanone + Hydrogen peroxide + Ammonium  (cytosol)
   Genes: WP_001094479.1 or WI9_RS11845

5. cis-3-Chloro-2-propene-1-ol:NAD+ oxidoreductase
   cis-3-Chloro-2-propene-1-ol + NAD+ <-> cis-3-Chloroallyl aldehyde + H+ + NADH  (cytosol)
   Genes: WI9_RS18195 or WI9_RS21195 or WP_001288714.1 or WI9_RS23295 or WI9_RS02930 or WP_001519241.1 or WP_000737365.1 or WP_000234743.1 or WP_000645188.1 or WI9_RS17330 or WP_001467879.1 or WI9_RS06635 or WI9_RS05030

6. Cephalosporin-C acetylhdrolase
   Cephalosporin C + H2O <-> Acetate + Deacetylcephalosporin C + H+  (cytosol)
   Genes: WP_001468019.1

7. Malonyl-CoA:3,4-dichloroaniline N-malonyltransferase
   3,4-Dichloroaniline + Malonyl-CoA <-> N-(3,4-Dichlorophenyl)-malonamate + CoA  (cytosol)
   Genes: WI9_RS17400 or WP_000187877.1

8. Dichloromethane chloride-lyase (chloride-hydrolysing)
   Dichloromethane + H2O <-> 2 Hydrochloric Acid + formaldehyde  (cytosol)
   Genes: WP_000281682.1 or WI9_RS05470 or WI9_RS09410

9. formaldehyde:NAD+ oxidoreductase (mycothiol-formylating)
   formaldehyde + Mycothiol + NAD+ <-> H+ + NADH + S-Formylmycothiol  (cytosol)
   Genes: WP_000799949.1 or WP_001289180.1 or WI9_RS07480

10. 5,6-dihydro-5-fluorouracil amidohydrolase
   5,6-Dihydro-5-fluorouracil + H2O <-> alpha-Fluoro-beta-ureidopropionic acid + H+  (cytosol)
   Genes: WI9_RS03515 or WI9_RS24290 or WI9_RS14895 or WI9_RS00745

11. 5-deoxy-5-fluorocytidine aminohydrolase
   5-Deoxy-5-fluorocytidine + H2O + H+ <-> 5-Deoxy-5-fluorouridine + Ammonium  (cytosol)
   Genes: WI9_RS22235

12. N-Formimino-L-aspartate iminohydrolase
   H2O + N-Formimino-L-aspartate <-> N-Formyl-L-aspartate + Ammonium  (cytosol)
   Genes: WI9_RS22305

13. ATP:5-fluorodeoxyuridine 5-phosphotransferase
   5-Fluorodeoxyuridine + ATP <-> 5-Fluorodeoxyuridine monophosphate + ADP  (cytosol)
   Genes: WP_001173653.1

14. ATP:5-fluorouridine 5-phosphotransferase
   5-Fluorouridine + ATP <-> 5-Fluorouridine monophosphate + ADP  (cytosol)
   Genes: WI9_RS10855 or WP_000808353.1

15. 5-fluorouridine monophosphate:diphosphate phospho-alpha-D-ribosyl-transferase
   5-Fluorouracil + H+ + 5-Phospho-alpha-D-ribose 1-diphosphate <-> 5-Fluorouridine monophosphate + Diphosphate  (cytosol)
   Genes: WP_000334221.1 or WI9_RS12960

16. ATP:guanidinoethyyl-methyl-phosphate phosphotransferase
   ATP + Guanidinoethyl methyl phosphate <-> ADP + H+ + N-Phosphoguanidinoethyl methyl phosphate  (cytosol)
   Genes: WP_001467886.1 or WI9_RS12215

17. 4-Hydroxybenzoylformate carboxy-lyase
   4-Hydroxybenzoylformate + H+ <-> 4-Hydroxybenzaldehyde (iJN746) + CO2  (cytosol)
   Genes: WI9_RS0125075

18. Trichloroethanol:NAD+ Oxidoreductase, EC 1.1.1.1
   Chloral Hydrate + H+ + NADH -> Trichloroethanol + H2O + NAD+  (cytosol)
   Genes: WP_000234743.1 or WP_000645188.1 or WP_001467879.1 or WI9_RS17330 or WI9_RS06635 or WI9_RS05030 or WI9_RS21195 or WI9_RS18195 or WP_001288714.1 or WI9_RS23295 or WI9_RS02930 or WP_001519241.1 or WP_000737365.1

19. 4-Hydroxymethylsalicylaldehyde: NAD+ Oxidoreductase
   2-Hydroxy-4-hydroxymethyl-benzaldehyde + H2O + NAD+ <-> 4-Hydroxymethylsalicylate + 2 H+ + NADH  (cytosol)
   Genes: WI9_RS07480 or WP_000799949.1 or WP_001289180.1

20. 1-Hydroxy-2-naphthaldehyde: NAD+ Oxidoreductase
   1-Hydroxy-2-naphthaldehyde + H2O + NAD+ <-> 1-Hydroxy-2-naphthoate + 2 H+ + NADH  (cytosol)
   Genes: WI9_RS07480 or WP_000799949.1 or WP_001289180.1

21. 2-hydroxy-6-oxocyclohexane-1-carbonyl-CoA hydrolase (decyclizing)
   6-Oxo-2-hydroxycyclohexane-1-carboxyl-CoA + H2O <-> 3-Hydroxypimelyl-CoA + H+  (cytosol)
   Genes: WI9_RS23220 or WI9_RS13725

22. 4-hydroxy-5-phenyltetrahydro-1,3-oxazin-2-one:NAD+ oxidoreductase
   4-Hydroxy-5-phenyltetrahydro-1,3-oxazin-2-one + NAD+ <-> 5-Phenyl-1,3-oxazinane-2,4-dione + H+ + NADH  (cytosol)
   Genes: WI9_RS23295 or WI9_RS02930 or WP_001519241.1 or WP_000737365.1 or WI9_RS21195 or WI9_RS18195 or WP_001288714.1 or WI9_RS06635 or WP_001467879.1 or WI9_RS17330 or WI9_RS05030 or WP_000234743.1 or WP_000645188.1

23. 3-Isopropylbut-3-enoyl-CoA thioesterase
   3-Isopropylbut-3-enoyl-CoA + H2O <-> 3-Isopropylbut-3-enoic acid + CoA + 2 H+  (cytosol)
   Genes: WI9_RS23220 or WI9_RS13725

24. 2-Ketocyclohexane-1-carboxyl-CoA Hydrolase
   2-Oxocyclohexane-1-carbonyl-CoA + H2O <-> 2 H+ + Pimeloyl-CoA  (cytosol)
   Genes: WI9_RS13725 or WI9_RS23220

25. ATP:5-methyldeoxycytidine-5-phosphate phosphotransferase
   ATP + Deoxy-5-methylcytidylate <-> 5-Methyldeoxycytidine diphosphate + ADP  (cytosol)
   Genes: WP_000224573.1

26. 3-Methylsalicylaldehyde: NAD+ Oxidoreductase
   H2O + 2-Hydroxy-3-methylbenzaldehyde + NAD+ <-> 3-Methylsalicylate + 2 H+ + NADH  (cytosol)
   Genes: WP_000799949.1 or WP_001289180.1 or WI9_RS07480

27. 1-Naphthaldehyde: NAD+ Oxidoreductase
   1-Naphthaldehyde + H2O + NAD+ <-> alpha-Naphthoic acid + 2 H+ + NADH  (cytosol)
   Genes: WI9_RS07480 or WP_001289180.1 or WP_000799949.1

28. 2-Naphthaldehyde: NAD+ Oxidoreductase
   2-Naphthaldehyde + H2O + NAD+ <-> beta-Naphthoic acid + 2 H+ + NADH  (cytosol)
   Genes: WP_000799949.1 or WP_001289180.1 or WI9_RS07480

29. Penicillin hydrolase
   H2O + Penicillin <-> H+ + Penicilloic acid  (cytosol)
   Genes: WI9_RS03515 or WI9_RS24290 or WI9_RS14895 or WI9_RS00745

30. Penicillin G Hydrolase
   H2O + Penicillin G -> Benzylpenicilloic acid + H+  (cytosol)
   Genes: WI9_RS00745 or WI9_RS03515 or WI9_RS14895 or WI9_RS24290

31. 2-phenyl-1,3-propanediol monocarbamate:NAD+ oxidoreductase
   2-Phenyl-1,3-propanediol monocarbamate + NAD+ <-> 3-Carbamoyl-2-phenylpropionaldehyde + H+ + NADH  (cytosol)
   Genes: WI9_RS18195 or WI9_RS21195 or WP_001288714.1 or WI9_RS23295 or WI9_RS02930 or WP_001519241.1 or WP_000737365.1 or WP_000234743.1 or WP_000645188.1 or WP_001467879.1 or WI9_RS06635 or WI9_RS17330 or WI9_RS05030

32. trans-3-Chloro-2-propene-1-ol:NAD+ oxidoreductase
   NAD+ + trans-3-Chloro-2-propene-1-ol <-> H+ + NADH + trans-3-Chloroallyl aldehyde  (cytosol)
   Genes: WP_001467879.1 or WI9_RS17330 or WI9_RS06635 or WI9_RS05030 or WP_000234743.1 or WP_000645188.1 or WI9_RS23295 or WI9_RS02930 or WP_001519241.1 or WP_000737365.1 or WI9_RS18195 or WI9_RS21195 or WP_001288714.1

33. 6-thioinosine 5-monophosphate:NAD+ oxidoreductase
   6-Thioinosine 5-monophosphate + H2O + NAD+ <-> 6-Thioxanthine 5-monophosphate + H+ + NADH  (cytosol)
   Genes: WP_001296289.1

34. ATP:viomycin O-phosphotransferase
   ATP + Viomycin <-> ADP + H+ + O-Phosphoviomycin  (cytosol)
   Genes: WP_000002899.1 or WI9_RS04185

Subsystem: Xenobiotics metabolism